Tyrosine metabolism in Klebsiella pneumoniae strain KP9722
Subsystem of iYL1228 strain model KP9722, a genome-scale metabolic model of Klebsiella pneumoniae strain KP9722. It holds 9 reactions and 10 genes.

reaction | equation | compartment | EC | gene rule | PMID
4 hydroxyphenylacetate 3 monooxygenase nadh | 4-Hydroxyphenylacetate + H+ + NADH + O2 -> 3-4-Dihydroxyphenylacetate + H2O + NAD+ | cytosol | 1.14.14.9 | hpaC [KPN_04779] and hpaB [KPN_04780] | -
3 4 dihydroxyphenylacetate 2 3 dioxygenase | 3-4-Dihydroxyphenylacetate + O2 -> 2-Hydroxy-5-carboxymethylmuconate-Semialdehyde + H+ | cytosol | 1.13.11.15 | hpaD [KPN_04786] | -
4 carboxy 2 hydroxymuconate 6 semialdehyde dehydrogenase | 2-Hydroxy-5-carboxymethylmuconate-Semialdehyde + H2O + NAD+ -> 5-Carboxymethyl-2-hydroxymuconate + 2 H+ + NADH | cytosol | 1.1.1.312, 1.2.1.60 | hpaE [KPN_04787] | -
5 carboxymethyl 2 hydroxymuconate delta isomerase | 5-Carboxymethyl-2-hydroxymuconate <-> 5-Carboxy-2-oxohept-3-enedioate | cytosol | 5.3.3.10 | hpaF [KPN_04785] | -
5 carboxy 2 oxohept 3 enedioate decarboxylation | 5-Carboxy-2-oxohept-3-enedioate + H+ -> 2-Hydroxyhepta-2-4-dienedioate + CO2 | cytosol | - | hpaG [KPN_04789] | -
2-hydroxyhepta-2,4-diene-1,7-dioate isomerase | 2-Hydroxyhepta-2-4-dienedioate <-> 2-Oxohept-3-ene-1,7-dioate | cytosol | - | hpaG [KPN_04788] | -
2-oxo-hept-3-ene-1,7-dioate hydratase | 2-Oxohept-3-ene-1,7-dioate + H2O -> 2,4-Dihydroxyhept-2-enedioate | cytosol | 4.2.1.- | hpaH [KPN_04784] | -
2,4-dihydroxyhept-2-ene-1,7-dioic acid aldolase | 2,4-Dihydroxyhept-2-enedioate -> Pyruvate + Succinic semialdehyde | cytosol | 4.1.2, 4.1.2.52 | hpaI [KPN_04783] | -
Succinate-semialdehyde dehydrogenase (NAD) | H2O + NAD+ + Succinic semialdehyde -> 2 H+ + NADH + Succinate | cytosol | 1.2.1.16, 1.2.1.24 | gabD [KPN_00256] or KPN_04772 | -